Amino sugar and nucleotide sugar metabolism in Pseudomonas aeruginosa
Subsystem of Pseudomonas_aeruginosa_S86968_SEED_model (liaochen1988/Source_code_for_Pseudomonas_Metabolomics_Paper), a genome-scale metabolic model of Pseudomonas aeruginosa. It holds 10 reactions and 11 genes.
The model file names no subsystems; reactions are grouped by the subsystem or pathway that their identifiers have in BiGG, VMH, KEGG or MetaCyc, so a group may be only a fragment of its pathway.

reaction | equation | compartment | EC | gene rule | PMID
rxn01750_c0: CDPglucose 4,6-hydro-lyase | CDP-glucose -> H2O + CDP-4-dehydro-6-deoxy-D-glucose | cytosol_0 | 4.2.1.45 | fig|287.6631.peg.6026 | -
rxn01484_c0: N-Acetyl-D-glucosamine-6-phosphate amidohydrolase | H2O + N-Acetyl-D-glucosamine 6-phosphate <-> Acetate + D-Glucosamine phosphate | cytosol_0 | 3.5.1.25 | fig|287.6631.peg.1304 | -
rxn00552_c0: D glucosamine 6 phosphate aminohydrolase ketol isomerizing | H2O + D-Glucosamine phosphate -> NH3 + D-fructose-6-phosphate | cytosol_0 | 3.5.99.6 | fig|287.6631.peg.1303 | -
rxn01485_c0: D-Glucosamine 1-phosphate 1,6-phosphomutase | D-Glucosamine1-phosphate <-> D-Glucosamine phosphate | cytosol_0 | 5.4.2.10 | fig|287.6631.peg.5658 | -
rxn01506_c0: N-Acetyl-D-glucosamine 6-phosphate 2-epimerase | N-Acetyl-D-glucosamine 6-phosphate <-> N-Acetylmannosamine 6-phosphate | cytosol_0 | 5.1.3.9 | fig|287.6631.peg.4257 | -
rxn02285_c0: UDP-N-acetylmuramate:NADP+ oxidoreductase | NADP + UDP-MurNAc <-> NADPH + H+ + UDP-N-acetylglucosamine enolpyruvate | cytosol_0 | 1.1.1.158, 1.3.1.98 | fig|287.6631.peg.2166 | -
rxn00461_c0: Phosphoenolpyruvate UDP N acetyl D glucosamine 1 carboxyvinyl transferase | UDP-N-acetylglucosamine + Phosphoenolpyruvate <-> Phosphate + UDP-N-acetylglucosamine enolpyruvate | cytosol_0 | 2.5.1.7 | fig|287.6631.peg.5204 | -
rxn03638_c0: Acetyl-CoA:D-glucosamine-1-phosphate N-acetyltransferase | Acetyl-CoA + D-Glucosamine1-phosphate -> CoA + H+ + N-Acetyl-D-glucosamine1-phosphate | cytosol_0 | 2.3.1.157 | fig|287.6631.peg.6559 and fig|287.6631.peg.6559 | -
rxn00293_c0: UTP:N-acetyl-alpha-D-glucosamine-1-phosphate uridylyltransferase | UTP + N-Acetyl-D-glucosamine1-phosphate <-> PPi + UDP-N-acetylglucosamine | cytosol_0 | 2.7.7.23 | fig|287.6631.peg.6559 and fig|287.6631.peg.6559 | -
rxn00295_c0: UDP-N-acetyl-D-glucosamine 4-epimerase | UDP-N-acetylglucosamine <-> UDP-N-acetyl-D-galactosamine | cytosol_0 | 5.1.3.2, 5.1.3.7 | fig|287.6631.peg.4147 or fig|287.6631.peg.973 or fig|287.6631.peg.1985 | -